Murein Recycling in an organism or community that the file does not name
Subsystem of SRR9222460.asm1 (Gibbons-Lab/2021_microbiome_course_data), a genome-scale metabolic model of an organism or community that the file does not name. It holds 27 reactions and 18 genes.
The model file names no subsystems; reactions are grouped by the subsystem or pathway that their identifiers have in BiGG, VMH, KEGG or MetaCyc, so a group may be only a fragment of its pathway.

- D-Alanyl-D-alanine + H2O -> 2 D-Alanine in the cytosol. D-alanine-D-alanine dipeptidase (EC 3.4.13.22), encoded by k141_151_30. Rhea 20661, 20662; KEGG R07651; MetaNetX MNXR95675.
- L-alanine-L-glutamate + H2O -> L-Alanine + L-Glutamate in the cytosol. L-alanyl-gamma-L-glutamate peptidase (EC 3.4.13.18), no gene assigned. Rhea 29335, 29336; MetaNetX MNXR101011.
- H2O + Two disacharide linked murein units, pentapeptide crosslinked tetrapeptide (A2pm->D-ala) (middle of chain) -> Two linked disacharide pentapeptide and tetrapeptide murein units (uncrosslinked, middle of chain) in the periplasm. Murein D,D-endopeptidase (murein5px4p) (periplasm), encoded by k141_101_5 or k141_171_112 or k141_9_2. MetaNetX MNXR101436.
- H2O + Three disacharide linked murein units (tetrapeptide crosslinked tetrapeptide (A2pm->D-ala) & tetrapeptide corsslinked tetrapeptide (A2pm->D-ala)) (middle of chain) -> Three disacharide linked murein units (tetrapeptide crosslinked tetrapeptide (A2pm->D-ala), one uncrosslinked tetrapaptide) (middle of chain) in the periplasm. Murein D,D-endopeptidase (murein4px4px4p) (periplasm), encoded by k141_101_5 or k141_171_112 or k141_9_2. MetaNetX MNXR143211.
- Three disacharide linked murein units (tetrapeptide crosslinked tetrapeptide (A2pm->D-ala), one uncrosslinked tetrapaptide) (middle of chain) -> N-Acetyl-D-glucosamine(anhydrous)N-Acetylmuramyl-tetrapeptide + Two disacharide linked murein units, tetrapeptide corsslinked tetrapeptide (A2pm->D-ala) (middle of chain) in the periplasm. Murein lytic transglycosylase (murein4px4p4p) (periplasm), no gene assigned. MetaNetX MNXR143248.
- N-Acetyl-D-glucosamine(anhydrous)N-Acetylmuramyl-tetrapeptide + H2O -> L-alanine-D-glutamate-meso-2,6-diaminoheptanedioate-D-alanine + N-Acetyl-D-glucosamine(anhydrous)N-Acetylmuramic acid in the periplasm. N-Acetyl-D-glucosamine(anhydrous)N-Acetylmuramyl-tetrapeptide amidase (periplasm), encoded by k141_122_409 or k141_69_19. MetaNetX MNXR95546.
- L-alanine-D-glutamate-meso-2,6-diaminoheptanedioate-D-alanine [periplasm] + ATP [cytosol] + H2O [cytosol] -> L-alanine-D-glutamate-meso-2,6-diaminoheptanedioate-D-alanine [cytosol] + ADP [cytosol] + H+ [cytosol] + Phosphate [cytosol]. Tetrapeptide (LalaDgluMdapDala) transport via ABC system (periplasm), encoded by k141_106_45 or (k141_106_47 and k141_171_18) or (k141_106_43 and k141_106_44 and k141_106_45 and k141_106_46) or (k141_106_43 and k141_106_44 and k141_106_45 and k141_106_46 and k141_171_20). MetaNetX MNXR95050.
- L-alanine-D-glutamate-meso-2,6-diaminoheptanedioate-D-alanine + ATP + UDP-N-acetylmuramate -> ADP + H+ + Phosphate + UDP-N-acetylmuramoyl-L-alanyl-D-gamma-glutamyl-meso-2,6-diaminopimelate-D-alanine in the cytosol. UDP-N-acetylmuramate:L-alanyl-gamma-D-glutamyl-meso-diaminopimelate-D-alanine ligase, encoded by k141_68_30. MetaNetX MNXR143441.
- H2O + UDP-N-acetylmuramoyl-L-alanyl-D-gamma-glutamyl-meso-2,6-diaminopimelate-D-alanine -> D-Alanine + UDP-N-acetylmuramoyl-L-alanyl-D-gamma-glutamyl-meso-2,6-diaminopimelate in the cytosol. UDP-N-acetylmuramoyl-L-alanyl-D-gamma-glutamyl-meso-2,6-diaminopimelate-D-alanine L,D-carboxypeptidase, no gene assigned. MetaNetX MNXR105116.
- N-Acetyl-D-glucosamine(anhydrous)N-Acetylmuramyl-tetrapeptide [periplasm] + H+ [periplasm] -> N-Acetyl-D-glucosamine(anhydrous)N-Acetylmuramyl-tetrapeptide [cytosol] + H+ [cytosol]. GlcNAc-anhMurNAc tetrapeptide transport in via proton symport (periplasm), no gene assigned. MetaNetX MNXR95549.
- N-Acetyl-D-glucosamine(anhydrous)N-Acetylmuramyl-tetrapeptide + H2O -> L-alanine-D-glutamate-meso-2,6-diaminoheptanedioate-D-alanine + N-Acetyl-D-glucosamine(anhydrous)N-Acetylmuramic acid in the cytosol. N-Acetyl-D-glucosamine(anhydrous)N-Acetylmuramyl-tetrapeptide amidase, encoded by k141_69_19. MetaNetX MNXR95546.
- N-Acetyl-D-glucosamine(anhydrous)N-Acetylmuramic acid + H2O -> N-Acetyl-D-glucosamine + 1,6-anhydrous-N-Acetylmuramate in the cytosol. N-Acetyl-D-glucosamine(anhydrous)N-Acetylmuramyl beta -1,4-N-acetylglucosaminidase, no gene assigned. MetaNetX MNXR95550.
- N-Acetyl-D-glucosamine + ATP -> N-Acetyl-D-glucosamine 6-phosphate + ADP + H+ in the cytosol. N-acetylglucosamine kinase (EC 2.7.1.59), encoded by k141_110_20 or k141_96_21. Rhea 17417, 17418; KEGG R01201; MetaNetX MNXR95249.
- 1,6-anhydrous-N-Acetylmuramate + ATP + H2O -> N-acetylmuramate 6-phosphate + ADP + H+ in the cytosol. 1,6-anhydrous-N-Acetylmuramate kinase, no gene assigned. MetaNetX MNXR95840.
- N-Acetyl-D-glucosamine(anhydrous)N-Acetylmuramyl-tetrapeptide + H2O -> D-Alanine + N-Acetyl-D-glucosamine(anhydrous)N-Acetylmuramyl-tripeptide in the cytosol. N-Acetyl-D-glucosamine(anhydrous)N-Acetylmuramyl-tetrapeptide L,D-carboxypeptidase, no gene assigned. MetaNetX MNXR95547.
- N-Acetyl-D-glucosamine(anhydrous)N-Acetylmuramyl-tripeptide + H2O -> L-alanine-D-glutamate-meso-2,6-diaminoheptanedioate + N-Acetyl-D-glucosamine(anhydrous)N-Acetylmuramic acid in the cytosol. N-Acetyl-D-glucosamine(anhydrous)N-Acetylmuramyl-tripeptide amidase, encoded by k141_69_19. MetaNetX MNXR95543.
- L-alanine-D-glutamate-meso-2,6-diaminoheptanedioate + ATP + UDP-N-acetylmuramate -> ADP + H+ + Phosphate + UDP-N-acetylmuramoyl-L-alanyl-D-gamma-glutamyl-meso-2,6-diaminopimelate in the cytosol. UDP-N-acetylmuramate:L-alanyl-gamma-D-glutamyl-meso-diaminopimelate ligase, encoded by k141_68_30. MetaNetX MNXR143440.
- N-Acetyl-D-glucosamine(anhydrous)N-Acetylmuramyl-tripeptide + H2O -> N-Acetyl-D-glucosamine + 1,6-anhydrous-N-Acetylmuramyl-tripeptide in the cytosol. N-Acetyl-D-glucosamine(anhydrous)N-Acetylmuramyl-tripeptide beta -1,4-N-acetylglucosaminidase, no gene assigned. MetaNetX MNXR95544.
- 1,6-anhydrous-N-Acetylmuramyl-tripeptide + H2O -> L-alanine-D-glutamate-meso-2,6-diaminoheptanedioate + 1,6-anhydrous-N-Acetylmuramate in the cytosol. Anhydrous-N-Acetylmuramyl-tripeptide amidase, encoded by k141_69_19. MetaNetX MNXR95792.
- N-Acetyl-D-glucosamine(anhydrous)N-Acetylmuramyl-tetrapeptide + H2O -> N-Acetyl-D-glucosamine + 1,6-anhydrous-N-Acetylmuramyl-tetrapeptide in the cytosol. N-Acetyl-D-glucosamine(anhydrous)N-Acetylmuramyl-tetrapeptide beta -1,4-N-acetylglucosaminidase, no gene assigned. MetaNetX MNXR95548.
- 1,6-anhydrous-N-Acetylmuramyl-tetrapeptide + H2O -> L-alanine-D-glutamate-meso-2,6-diaminoheptanedioate-D-alanine + 1,6-anhydrous-N-Acetylmuramate in the cytosol. Anhydrous-N-Acetylmuramyl-tetrapeptide amidase, encoded by k141_69_19. MetaNetX MNXR95793.
- H2O + Two disacharide linked murein units, tetrapeptide corsslinked tetrapeptide (A2pm->D-ala) (middle of chain) -> Two linked disacharide tetrapeptide murein units (uncrosslinked, middle of chain) in the periplasm. Murein D,D-endopeptidase (murein4px4p) (periplasm), encoded by k141_101_5 or k141_171_112 or k141_9_2. MetaNetX MNXR143210.
- Two linked disacharide tetrapeptide murein units (uncrosslinked, middle of chain) -> 2 N-Acetyl-D-glucosamine(anhydrous)N-Acetylmuramyl-tetrapeptide in the periplasm. Murein lytic transglycosylase (murein4p4p) (periplasm), no gene assigned. MetaNetX MNXR143245.
- H2O + Two disacharide linked murein units, pentapeptide corsslinked tripeptide (A2pm->A2pm) (middle of chain) -> Two linked disacharide pentapeptide and tripeptide murein units (uncrosslinked, middle of chain) in the periplasm. Murein L,D-endopeptidase (murein5px3p) (periplasm), encoded by k141_106_32 or k141_146_39. MetaNetX MNXR143243.
- Two linked disacharide tetrapeptide and tripeptide murein units (uncrosslinked, middle of chain) -> N-Acetyl-D-glucosamine(anhydrous)N-Acetylmuramyl-tripeptide + N-Acetyl-D-glucosamine(anhydrous)N-Acetylmuramyl-tetrapeptide in the periplasm. Murein lytic transglycosylase (murein4p3p) (periplasm), no gene assigned. MetaNetX MNXR143246.
- N-Acetyl-D-glucosamine(anhydrous)N-Acetylmuramyl-tripeptide + H2O -> L-alanine-D-glutamate-meso-2,6-diaminoheptanedioate + N-Acetyl-D-glucosamine(anhydrous)N-Acetylmuramic acid in the periplasm. N-Acetyl-D-glucosamine(anhydrous)N-Acetylmuramyl-tripeptide amidase (periplasm), encoded by k141_122_409 or k141_69_19. MetaNetX MNXR95543.
- L-alanine-D-glutamate-meso-2,6-diaminoheptanedioate [periplasm] + ATP [cytosol] + H2O [cytosol] -> L-alanine-D-glutamate-meso-2,6-diaminoheptanedioate [cytosol] + ADP [cytosol] + H+ [cytosol] + Phosphate [cytosol]. Tripeptide (LalaDgluMdap) transport via ABC system (periplasm), encoded by k141_106_45 or (k141_106_47 and k141_171_18) or (k141_106_43 and k141_106_44 and k141_106_45 and k141_106_46 and k141_171_20). MetaNetX MNXR94970.

Genes: k141_106_45, k141_106_47, k141_171_18, k141_106_43, k141_106_44, k141_106_46, k141_171_20, k141_110_20, k141_96_21, k141_69_19, k141_122_409, k141_151_30, k141_101_5, k141_171_112, k141_9_2, k141_106_32, k141_146_39, k141_68_30